Valine, leucine and isoleucine biosynthesis in Chlamydia psittaci C19/98
Subsystem of Path2Models BMID000000142100, a genome-scale metabolic model of Chlamydia psittaci C19/98. It holds 7 reactions and 1 gene.
The model assigns no subsystems; reactions are grouped by the KEGG pathway of their KEGG reaction, so a group may be only a fragment of its pathway. Arrows are two-way because the pipeline did not curate directions.

1. L-Valine:pyruvate aminotransferase, EC 2.6.1.66
   3-methyl-2-oxobutanoate + L-alanine zwitterion <=> L-valine zwitterion + pyruvate  (intracellular)
   Genes: CPS0C_0914

2. L-Valine:NAD+ oxidoreductase(deaminating), EC 1.4.1.23, 1.4.1.9
   H(+) + NADH(2-) + NH4(+) + 3-methyl-2-oxobutanoate <=> L-valine zwitterion + H2O + NAD(+)  (intracellular)
   Genes: CPS0C_0914

3. L-leucine:NAD+ oxidoreductase (deaminating), EC 1.4.1.9
   H(+) + NADH(2-) + NH4(+) + 4-methyl-2-oxopentanoate <=> L-leucine zwitterion + H2O + NAD(+)  (intracellular)
   Genes: CPS0C_0914

4. L-Leucine:2-oxoglutarate aminotransferase, EC 2.6.1.42, 2.6.1.6, 2.6.1.67
   4-methyl-2-oxopentanoate + L-glutamate <=> L-leucine zwitterion + 2-oxoglutarate  (intracellular)
   Genes: CPS0C_0914

5. L-Valine:2-oxoglutarate aminotransferase, EC 2.6.1.42, 2.6.1.6
   3-methyl-2-oxobutanoate + L-glutamate <=> L-valine zwitterion + 2-oxoglutarate  (intracellular)
   Genes: CPS0C_0914

6. L-Isoleucine:2-oxoglutarate aminotransferase, EC 2.6.1.42, 2.6.1.67
   2-oxoglutarate + L-isoleucine zwitterion <=> (S)-3-methyl-2-oxovalerate + L-glutamate  (intracellular)
   Genes: CPS0C_0914

7. L-Isoleucine:NAD+ oxidoreductase(deaminating), EC 1.4.1.9
   H2O + L-isoleucine zwitterion + NAD(+) <=> H(+) + NADH(2-) + NH4(+) + (S)-3-methyl-2-oxovalerate  (intracellular)
   Genes: CPS0C_0914